Pathway: Aminoacyl-tRNA biosynthesis - Acinetobacter baumannii ACICU
KEGG pathway abc00970
Organism: Acinetobacter baumannii ACICU (Prokaryotes > Bacteria > other Gammaproteobacteria > Acinetobacter)
The steps and any description are KEGG's general ones. This genome's genes are matched to them by orthology.
Class: Genetic Information Processing > Translation

Reactions:
  L-Tyrosine => L-Tyrosyl-tRNA(Tyr). ATP + L-Tyrosine + tRNA(Tyr) <=> AMP + Diphosphate + L-Tyrosyl-tRNA(Tyr) (R02918, EC 6.1.1.1). Catalysed by tyrosyl-tRNA synthetase: ACICU_03662.
  L-Alanine => L-Alanyl-tRNA. ATP + L-Alanine + tRNA(Ala) <=> AMP + Diphosphate + L-Alanyl-tRNA (R03038, EC 6.1.1.7). Catalysed by alanyl-tRNA synthetase: ACICU_01154.
  L-Arginine => L-Arginyl-tRNA(Arg). ATP + L-Arginine + tRNA(Arg) <=> AMP + Diphosphate + L-Arginyl-tRNA(Arg) (R03646, EC 6.1.1.19). Catalysed by arginyl-tRNA synthetase: ACICU_00163.
  L-Asparaginyl-tRNA(Asn) => L-Aspartyl-tRNA(Asn). L-Asparaginyl-tRNA(Asn) + L-Glutamate + Orthophosphate + ADP <=> L-Aspartyl-tRNA(Asn) + L-Glutamine + ATP + H2O (R04212, EC 6.3.5.6). Catalysed by aspartyl-tRNA(Asn)/glutamyl-tRNA(Gln) amidotransferase subunit A: ACICU_03034; aspartyl-tRNA(Asn)/glutamyl-tRNA(Gln) amidotransferase subunit B: ACICU_03035; aspartyl-tRNA(Asn)/glutamyl-tRNA(Gln) amidotransferase subunit C: ACICU_03033.
  L-Cysteine => L-Cysteinyl-tRNA(Cys). ATP + L-Cysteine + tRNA(Cys) <=> AMP + Diphosphate + L-Cysteinyl-tRNA(Cys) (R03650, EC 6.1.1.16). Catalysed by cysteinyl-tRNA synthetase: ACICU_01224.
  L-Glutamine => Glutaminyl-tRNA. ATP + L-Glutamine + tRNA(Gln) <=> AMP + Diphosphate + Glutaminyl-tRNA (R03652, EC 6.1.1.18). Catalysed by glutaminyl-tRNA synthetase: ACICU_02304.
  Glutaminyl-tRNA => L-Glutamyl-tRNA(Gln). Glutaminyl-tRNA + L-Glutamate + Orthophosphate + ADP <=> L-Glutamyl-tRNA(Gln) + L-Glutamine + ATP + H2O (R03905, EC 6.3.5.7). Catalysed by aspartyl-tRNA(Asn)/glutamyl-tRNA(Gln) amidotransferase subunit A: ACICU_03034; aspartyl-tRNA(Asn)/glutamyl-tRNA(Gln) amidotransferase subunit B: ACICU_03035; aspartyl-tRNA(Asn)/glutamyl-tRNA(Gln) amidotransferase subunit C: ACICU_03033.
  Glycine => Glycyl-tRNA(Gly). ATP + Glycine + tRNA(Gly) <=> AMP + Diphosphate + Glycyl-tRNA(Gly) (R03654, EC 6.1.1.14). Catalysed by glycyl-tRNA synthetase alpha chain: ACICU_03320; glycyl-tRNA synthetase beta chain: ACICU_03321.
  L-Histidine => L-Histidyl-tRNA(His). ATP + L-Histidine + tRNA(His) <=> AMP + Diphosphate + L-Histidyl-tRNA(His) (R03655, EC 6.1.1.21). Catalysed by histidyl-tRNA synthetase: ACICU_00512.
  L-Isoleucine => L-Isoleucyl-tRNA(Ile). ATP + L-Isoleucine + tRNA(Ile) <=> AMP + Diphosphate + L-Isoleucyl-tRNA(Ile) (R03656, EC 6.1.1.5). Catalysed by isoleucyl-tRNA synthetase: ACICU_00042.
  L-Leucine => L-Leucyl-tRNA. ATP + L-Leucine + tRNA(Leu) <=> AMP + Diphosphate + L-Leucyl-tRNA (R03657, EC 6.1.1.4). Catalysed by leucyl-tRNA synthetase: ACICU_00549.
  L-Lysine => L-Lysyl-tRNA. ATP + L-Lysine + tRNA(Lys) <=> AMP + Diphosphate + L-Lysyl-tRNA (R03658, EC 6.1.1.6). Catalysed by lysyl-tRNA synthetase, class II: ACICU_00959.
  L-Methionine => L-Methionyl-tRNA. ATP + L-Methionine + tRNA(Met) <=> AMP + Diphosphate + L-Methionyl-tRNA (R03659, EC 6.1.1.10). Catalysed by methionyl-tRNA synthetase: ACICU_00737.
  L-Methionyl-tRNA + 10-Formyltetrahydrofolate <=> Tetrahydrofolate + N-Formylmethionyl-tRNA (R03940, EC 2.1.2.9). Catalysed by methionyl-tRNA formyltransferase: ACICU_03655.
  L-Phenylalanine => L-Phenylalanyl-tRNA(Phe). ATP + L-Phenylalanine + tRNA(Phe) <=> AMP + Diphosphate + L-Phenylalanyl-tRNA(Phe) (R03660, EC 6.1.1.20). Catalysed by phenylalanyl-tRNA synthetase alpha chain: ACICU_00605; phenylalanyl-tRNA synthetase beta chain: ACICU_00606.
  L-Proline => L-Prolyl-tRNA(Pro). ATP + L-Proline + tRNA(Pro) <=> AMP + Diphosphate + L-Prolyl-tRNA(Pro) (R03661, EC 6.1.1.15). Catalysed by prolyl-tRNA synthetase: ACICU_03067.
  L-Serine => L-Seryl-tRNA(Ser). ATP + L-Serine + tRNA(Ser) <=> AMP + Diphosphate + L-Seryl-tRNA(Ser) (R03662, EC 6.1.1.11). Catalysed by seryl-tRNA synthetase: ACICU_02979.
  L-Threonine => L-Threonyl-tRNA(Thr). ATP + L-Threonine + tRNA(Thr) <=> AMP + Diphosphate + L-Threonyl-tRNA(Thr) (R03663, EC 6.1.1.3). Catalysed by threonyl-tRNA synthetase: ACICU_00595.
  L-Tryptophan => L-Tryptophanyl-tRNA(Trp). ATP + L-Tryptophan + tRNA(Trp) <=> AMP + Diphosphate + L-Tryptophanyl-tRNA(Trp) (R03664, EC 6.1.1.2). Catalysed by tryptophanyl-tRNA synthetase: ACICU_02950.
  L-Valine => L-Valyl-tRNA(Val). ATP + L-Valine + tRNA(Val) <=> AMP + Diphosphate + L-Valyl-tRNA(Val) (R03665, EC 6.1.1.9). Catalysed by valyl-tRNA synthetase: ACICU_02995.
  L-Aspartate => L-Aspartyl-tRNA(Asp). tRNA(Asp) + L-Aspartate + ATP <=> L-Aspartyl-tRNA(Asp) + Diphosphate + AMP (R05577, EC 6.1.1.12). Catalysed by aspartyl-tRNA synthetase: ACICU_03144.
  L-Glutamate => L-Glutamyl-tRNA(Glu). tRNA(Glu) + L-Glutamate + ATP <=> L-Glutamyl-tRNA(Glu) + Diphosphate + AMP (R05578, EC 6.1.1.17). Catalysed by glutamyl-tRNA synthetase: ACICU_03406.
  L-Serine => L-Seryl-tRNA(Sec). ATP + L-Serine + tRNA(Sec) <=> AMP + Diphosphate + L-Seryl-tRNA(Sec) (R08218, EC 6.1.1.11). Catalysed by seryl-tRNA synthetase: ACICU_02979.

Other genes on the map:
  ACICU_tRNA55: tRNA-Ala [K14218]
  ACICU_tRNA17: tRNA-Ala [K14218]
  ACICU_tRNA63: tRNA-Ala [K14218]
  ACICU_tRNA49: tRNA-Ala [K14218]
  ACICU_tRNA2: tRNA-Ala [K14218]
  ACICU_tRNA47: tRNA-Ala [K14218]
  ACICU_tRNA5: tRNA-Ala [K14218]
  ACICU_tRNA51: tRNA-Arg [K14219]
  ACICU_tRNA53: tRNA-Arg [K14219]
  ACICU_tRNA52: tRNA-Arg [K14219]
  ACICU_tRNA44: tRNA-Arg [K14219]
  ACICU_tRNA19: tRNA-Arg [K14219]
  ACICU_tRNA34: tRNA-Arg [K14219]
  ACICU_tRNA36: tRNA-Asn [K14220]
  ACICU_tRNA39: tRNA-Asn [K14220]
  ACICU_tRNA37: tRNA-Asn [K14220]
  ACICU_tRNA35: tRNA-Asn [K14220]
  ACICU_tRNA41: tRNA-Cys [K14222]
  ACICU_tRNA22: tRNA-Gln [K14223]
  ACICU_tRNA25: tRNA-Glu [K14224]
  ACICU_tRNA56: tRNA-Glu [K14224]
  ACICU_tRNA57: tRNA-Glu [K14224]
  ACICU_tRNA58: tRNA-Glu [K14224]
  ACICU_tRNA8: tRNA-Gly [K14225]
  ACICU_tRNA28: tRNA-Gly [K14225]
  ACICU_tRNA3: tRNA-Gly [K14225]
  ACICU_tRNA20: tRNA-His [K14226]
  ACICU_tRNA1: tRNA-Ile [K14227]
  ACICU_tRNA64: tRNA-Ile [K14227]
  ACICU_tRNA16: tRNA-Ile [K14227]
  ACICU_tRNA4: tRNA-Ile [K14227]
  ACICU_tRNA48: tRNA-Ile [K14227]
  ACICU_tRNA50: tRNA-Ile [K14227]
  ACICU_tRNA31: tRNA-Leu [K14228]
  ACICU_tRNA33: tRNA-Leu [K14228]
  ACICU_tRNA46: tRNA-Leu [K14228]
  ACICU_tRNA11: tRNA-Leu [K14228]
  ACICU_tRNA43: tRNA-Leu [K14228]
  ACICU_tRNA42: tRNA-Leu [K14228]
  ACICU_tRNA14: tRNA-Lys [K14229]
  ACICU_tRNA15: tRNA-Lys [K14229]
  ACICU_tRNA23: tRNA-Met [K14230]
  ACICU_tRNA24: tRNA-Met [K14230]
  ACICU_tRNA12: tRNA-Met [K14230]
  ACICU_tRNA13: tRNA-Met [K14230]
  ACICU_tRNA27: tRNA-Met [K14230]
  ACICU_tRNA29: tRNA-Met [K14230]
  ACICU_tRNA59: tRNA-Phe [K14231]
  ACICU_tRNA60: tRNA-Phe [K14231]
  ACICU_tRNA18: tRNA-Pro [K14232]
  ACICU_tRNA21: tRNA-Pro [K14232]
  ACICU_tRNA26: tRNA-Ser [K14233]
  ACICU_tRNA40: tRNA-Ser [K14233]
  ACICU_tRNA54: tRNA-Ser [K14233]
  ACICU_tRNA61: tRNA-Ser [K14233]
  ACICU_tRNA9: tRNA-Thr [K14234]
  ACICU_tRNA6: tRNA-Thr [K14234]
  ACICU_tRNA62: tRNA-Thr [K14234]
  ACICU_tRNA10: tRNA-Trp [K14235]
  ACICU_tRNA30: tRNA-Trp [K14235]
  ACICU_tRNA32: tRNA-Trp [K14235]
  ACICU_tRNA7: tRNA-Tyr [K14236]
  ACICU_tRNA45: tRNA-Val [K14237]
  ACICU_tRNA38: tRNA-Val [K14237]
